A KEGG organism pathway
Organism: Ostrinia nubilalis (European corn borer) (Eukaryotes > Animals > Insects > Lepidoptera)
Projected from a reference pathway through KEGG orthologs, so not all of it need apply to this organism.

## Reaction sequence 1
(1) Glycine => 5-Aminolevulinate. Succinyl-CoA + Glycine <=> 5-Aminolevulinate + CoA + CO2 (R00830, EC 2.3.1.37). Catalysed by 5-aminolevulinate synthase: Alas (135074044).
(2) 5-Aminolevulinate => Porphobilinogen. 2 5-Aminolevulinate <=> Porphobilinogen + 2 H2O (R00036, EC 4.2.1.24). Catalysed by porphobilinogen synthase: 135079483.
(3) Porphobilinogen => Hydroxymethylbilane. 4 Porphobilinogen + H2O <=> Hydroxymethylbilane + 4 Ammonia (R00084, EC 2.5.1.61). Catalysed by hydroxymethylbilane synthase: l(3)02640 (135084627).
(4) Hydroxymethylbilane => Uroporphyrinogen III. Hydroxymethylbilane <=> Uroporphyrinogen III + H2O (R03165, EC 4.2.1.75). Catalysed by uroporphyrinogen-III synthase: Uros1 (135079771).
(5) Uroporphyrinogen III => Coproporphyrinogen III. Uroporphyrinogen III <=> Coproporphyrinogen III + 4 CO2 (R03197, EC 4.1.1.37). Catalysed by uroporphyrinogen decarboxylase: Urod (135073261).
(6) Coproporphyrinogen III => Protoporphyrinogen IX. Coproporphyrinogen III + Oxygen <=> Protoporphyrinogen IX + 2 CO2 + 2 H2O (R03220, EC 1.3.3.3). Catalysed by coproporphyrinogen III oxidase: Coprox (135076025).
(7) Protoporphyrinogen IX => Protoporphyrin. Protoporphyrinogen IX + 3 Oxygen <=> Protoporphyrin + 3 Hydrogen peroxide (R03222, EC 1.3.3.4). Catalysed by protoporphyrinogen/coproporphyrinogen III oxidase: Ppox (135073705).
(8) Protoporphyrin => Heme. Protoporphyrin + Fe2+ <=> Heme + 2 H+ (R00310, EC 4.98.1.1). Catalysed by protoporphyrin/coproporphyrin ferrochelatase: FeCH (135085535).

## Reaction sequence 2 (genes listed for only part of it)
(1) 4-Hydroxybenzoate + all-trans-Polyprenyl diphosphate => 4-Hydroxy-3-polyprenylbenzoate. all-trans-Polyprenyl diphosphate + 4-Hydroxybenzoate <=> 4-Hydroxy-3-polyprenylbenzoate + Diphosphate (R05000, EC 2.5.1.39). Catalysed by 4-hydroxybenzoate polyprenyltransferase: Coq2 (135085467).
(2) 4-Hydroxy-3-polyprenylbenzoate => 3,4-Dihydroxy-5-polyprenylbenzoate. 4-Hydroxy-3-polyprenylbenzoate + 2 Reduced [2Fe-2S] ferredoxin + Oxygen + 2 H+ <=> 3,4-Dihydroxy-5-polyprenylbenzoate + 2 Oxidized [2Fe-2S] ferredoxin + H2O (R08770, EC 1.14.15.45). Catalysed by 4-hydroxy-3-polyprenylbenzoate 5-hydroxylase / 2-methoxy-6-polyprenylphenol 4-hydroxylase: Coq6 (135080874).
(3) 3,4-Dihydroxy-5-polyprenylbenzoate => 3-Methoxy-4-hydroxy-5-polyprenylbenzoate. 3,4-Dihydroxy-5-polyprenylbenzoate + S-Adenosyl-L-methionine <=> 3-Methoxy-4-hydroxy-5-polyprenylbenzoate + S-Adenosyl-L-homocysteine (R08771, EC 2.1.1.114). Catalysed by polyprenyldihydroxybenzoate methyltransferase / 3-demethylubiquinol 3-O-methyltransferase: 135075861, 135076103.
(4) 3-Methoxy-4-hydroxy-5-polyprenylbenzoate => 2-Polyprenyl-6-methoxyphenol. 3-Methoxy-4-hydroxy-5-polyprenylbenzoate <=> 2-Polyprenyl-6-methoxyphenol + CO2 (R08772, EC 4.1.1.130). Catalysed by 4-hydroxy-3-methoxy-5-polyprenylbenzoate decarboxylase: Coq4 (135086356).
(5) 2-Polyprenyl-6-methoxyphenol => 2-Methoxy-6-all-trans-polyprenyl-1,4-benzoquinol. 2-Polyprenyl-6-methoxyphenol + 2 Reduced [2Fe-2S] ferredoxin + Oxygen + 2 H+ <=> 2-Methoxy-6-all-trans-polyprenyl-1,4-benzoquinol + 2 Oxidized [2Fe-2S] ferredoxin + H2O (R13426, EC 1.14.15.46). Catalysed by 4-hydroxy-3-polyprenylbenzoate 5-hydroxylase / 2-methoxy-6-polyprenylphenol 4-hydroxylase: Coq6.
(6) 2-Methoxy-6-all-trans-polyprenyl-1,4-benzoquinol => 5-Methoxy-2-methyl-3-(all-trans-polyprenyl)benzene-1,4-diol. S-Adenosyl-L-methionine + 2-Methoxy-6-all-trans-polyprenyl-1,4-benzoquinol <=> S-Adenosyl-L-homocysteine + 5-Methoxy-2-methyl-3-(all-trans-polyprenyl)benzene-1,4-diol (R09737, EC 2.1.1.201). Catalysed by 2-methoxy-6-polyprenyl-1,4-benzoquinol methylase: Coq5 (135082025).
(7) 5-Methoxy-2-methyl-3-(all-trans-polyprenyl)benzene-1,4-diol => 2-Polyprenyl-3-methyl-6-methoxy-1,4-benzoquinone. Reaction R13456. No gene is listed for this step.
(8) 2-Polyprenyl-3-methyl-6-methoxy-1,4-benzoquinone => 2-Polyprenyl-3-methyl-5-hydroxy-6-methoxy-1,4-benzoquinone. 2-Polyprenyl-3-methyl-6-methoxy-1,4-benzoquinone + NADH + Oxygen <=> 2-Polyprenyl-3-methyl-5-hydroxy-6-methoxy-1,4-benzoquinone + NAD+ + H2O (R13408, EC 1.14.13.253). Catalysed by 3-demethoxyubiquinone 3-hydroxylase (NADH): Coq7 (135074475).
(9) 2-Polyprenyl-3-methyl-5-hydroxy-6-methoxy-1,4-benzoquinone => Ubiquinone. 2-Polyprenyl-3-methyl-5-hydroxy-6-methoxy-1,4-benzoquinone + S-Adenosyl-L-methionine <=> Ubiquinone + S-Adenosyl-L-homocysteine (R08781, EC 2.1.1.64). Catalysed by polyprenyldihydroxybenzoate methyltransferase / 3-demethylubiquinol 3-O-methyltransferase: 135075861, 135076103.

## Reaction sequence 3
(1) IMP => N6-(1,2-Dicarboxyethyl)-AMP. GTP + IMP + L-Aspartate <=> GDP + Orthophosphate + N6-(1,2-Dicarboxyethyl)-AMP (R01135, EC 6.3.4.4). Catalysed by adenylosuccinate synthase: Adss (135080532).
(2) N6-(1,2-Dicarboxyethyl)-AMP => AMP. N6-(1,2-Dicarboxyethyl)-AMP <=> Fumarate + AMP (R01083, EC 4.3.2.2). Catalysed by adenylosuccinate lyase: Adsl (135074685).
(3) AMP => ADP. ATP + AMP <=> 2 ADP (R00127, EC 2.7.4.3). Catalysed by adenylate kinase: 135079464, Ak2 (135087629), Ak1 (135088062), 135088624; adenylate kinase: Ak6 (135076282). Alternatively: Nucleoside triphosphate + AMP <=> NDP + ADP (R00333, EC 2.7.4.10). Catalysed by nucleoside-triphosphate--adenylate kinase: Ak3 (135086605).
(4) ADP => ATP. ATP + NDP <=> ADP + Nucleoside triphosphate (R00331, EC 2.7.4.6). Catalysed by nucleoside-diphosphate kinase: nmdyn-D7 (135072446), 135072588, awd (135080869).

## Reaction sequence 4
(1) UMP <=> UDP. ATP + UMP <=> ADP + UDP (R00158, EC 2.7.4.14). Catalysed by UMP-CMP kinase: Dak1 (135080108).
(2) UDP <=> UTP. ATP + UDP <=> ADP + UTP (R00156, EC 2.7.4.6). Catalysed by nucleoside-diphosphate kinase: nmdyn-D7, 135072588, awd.
(3) UTP => CTP. ATP + UTP + Ammonia <=> ADP + Orthophosphate + CTP (R00571, EC 6.3.4.2). Catalysed by CTP synthase: Ctps (135073963). Alternatively: ATP + UTP + L-Glutamine + H2O <=> ADP + Orthophosphate + CTP + L-Glutamate (R00573, EC 6.3.4.2). Catalysed by CTP synthase: Ctps.
(4) CTP <=> CDP. ATP + CDP <=> ADP + CTP (R00570, EC 2.7.4.6). Catalysed by nucleoside-diphosphate kinase: nmdyn-D7, 135072588, awd.

## Reaction sequence 5
(1) Tetrahydrofolate => 5,10-Methylenetetrahydrofolate. 5,10-Methylenetetrahydrofolate + Glycine + H2O <=> Tetrahydrofolate + L-Serine (R00945, EC 2.1.2.1). Catalysed by glycine hydroxymethyltransferase: Shmt (135074643).
(2) 5,10-Methylenetetrahydrofolate <=> 5,10-Methenyltetrahydrofolate. 5,10-Methylenetetrahydrofolate + NADP+ <=> 5,10-Methenyltetrahydrofolate + NADPH (R01220, EC 1.5.1.5). Catalysed by methylenetetrahydrofolate dehydrogenase (NADP+) / methenyltetrahydrofolate cyclohydrolase / formyltetrahydrofolate synthetase: pug (135080620). Alternatively: 5,10-Methylenetetrahydrofolate + NAD+ <=> 5,10-Methenyltetrahydrofolate + NADH (R01218, EC 1.5.1.15). Catalysed by methylenetetrahydrofolate dehydrogenase(NAD+) / 5,10-methenyltetrahydrofolate cyclohydrolase: Nmdmc (135079405).
(3) 5,10-Methenyltetrahydrofolate <=> 10-Formyltetrahydrofolate. 5,10-Methenyltetrahydrofolate + H2O <=> 10-Formyltetrahydrofolate + H+ (R01655, EC 3.5.4.9). Catalysed by methylenetetrahydrofolate dehydrogenase (NADP+) / methenyltetrahydrofolate cyclohydrolase / formyltetrahydrofolate synthetase: pug; methylenetetrahydrofolate dehydrogenase(NAD+) / 5,10-methenyltetrahydrofolate cyclohydrolase: Nmdmc.
(4) 10-Formyltetrahydrofolate => Tetrahydrofolate. Tetrahydrofolate + Formate + ATP <=> ADP + Orthophosphate + 10-Formyltetrahydrofolate (R00943, EC 6.3.4.3). Catalysed by methylenetetrahydrofolate dehydrogenase (NADP+) / methenyltetrahydrofolate cyclohydrolase / formyltetrahydrofolate synthetase: pug.

## Reaction sequence 6
(1) Pantothenate => D-4'-Phosphopantothenate. ATP + Pantothenate <=> ADP + D-4'-Phosphopantothenate (R03018, EC 2.7.1.33). Catalysed by type II pantothenate kinase: 135083144, fbl (135085931).
(2) D-4'-Phosphopantothenate => (R)-4'-Phosphopantothenoyl-L-cysteine. ATP + D-4'-Phosphopantothenate + L-Cysteine <=> AMP + Diphosphate + (R)-4'-Phosphopantothenoyl-L-cysteine (R04230, EC 6.3.2.51). Catalysed by phosphopantothenate---cysteine ligase (ATP): Ppcs (135077024).
(3) (R)-4'-Phosphopantothenoyl-L-cysteine => Pantetheine 4'-phosphate. (R)-4'-Phosphopantothenoyl-L-cysteine <=> Pantetheine 4'-phosphate + CO2 (R03269, EC 4.1.1.36). Catalysed by phosphopantothenoylcysteine decarboxylase: Ppcdc (135075618).
(4) Pantetheine 4'-phosphate => Dephospho-CoA. ATP + Pantetheine 4'-phosphate <=> Diphosphate + Dephospho-CoA (R03035, EC 2.7.7.3). Catalysed by phosphopantetheine adenylyltransferase / dephospho-CoA kinase: Ppat-Dpck (135075244).
(5) Dephospho-CoA => CoA. ATP + Dephospho-CoA <=> ADP + CoA (R00130, EC 2.7.1.24). Catalysed by phosphopantetheine adenylyltransferase / dephospho-CoA kinase: Ppat-Dpck.

## Reaction sequence 7
(1) Octanoyl-[acp] => [Glycine cleavage system H]-N6-octanoyl-L-lysine. Octanoyl-[acp] + Glycine cleavage system H <=> [Glycine cleavage system H]-N6-octanoyl-L-lysine + Acyl-carrier protein (R12428, EC 2.3.1.181). Catalysed by lipoyl(octanoyl) transferase 2: Lipt2 (135081556).
(2) [Glycine cleavage system H]-N6-octanoyl-L-lysine => Dihydrolipoylprotein. [Glycine cleavage system H]-N6-octanoyl-L-lysine + [Fe-S] cluster scaffold protein carrying a [4Fe-4S]2+ cluster + 2 S-Adenosyl-L-methionine + 2 Reduced [2Fe-2S] ferredoxin + 8 H+ <=> Dihydrolipoylprotein + [Fe-S] cluster scaffold protein + 2 Hydrogen sulfide + 4 Fe2+ + 2 L-Methionine + 2 5'-Deoxyadenosine + 2 Oxidized [2Fe-2S] ferredoxin (R12424, EC 2.8.1.8). Catalysed by lipoyl synthase: Las (135073525).
(3) Dihydrolipoylprotein => Enzyme N6-(dihydrolipoyl)lysine. Dihydrolipoylprotein + Lipoyl-carrier protein E2 <=> Glycine cleavage system H + Enzyme N6-(dihydrolipoyl)lysine (R12432, EC 2.3.1.204). Catalysed by lipoyltransferase 1: Lipt1 (135073198).

## Reaction sequence 8
(1) L-Glutamate => gamma-L-Glutamyl-L-cysteine. ATP + L-Glutamate + L-Cysteine <=> ADP + Orthophosphate + gamma-L-Glutamyl-L-cysteine (R00894, EC 6.3.2.2). Catalysed by glutamate---cysteine ligase catalytic subunit: Gclc (135083035); glutamate---cysteine ligase regulatory subunit: Gclm (135082682).
(2) gamma-L-Glutamyl-L-cysteine => Glutathione. ATP + gamma-L-Glutamyl-L-cysteine + Glycine <=> ADP + Orthophosphate + Glutathione (R00497, EC 6.3.2.3). Catalysed by glutathione synthase: 135082803.

## Reaction sequence 9 (genes listed for only part of it)
(1) D-Glucose 1-phosphate => UDP-glucose. UTP + D-Glucose 1-phosphate <=> Diphosphate + UDP-glucose (R00289, EC 2.7.7.9). Catalysed by UTP--glucose-1-phosphate uridylyltransferase: UGP (135081692).
(2) UDP-glucose => UDP-glucuronate. UDP-glucose + H2O + 2 NAD+ <=> UDP-glucuronate + 2 NADH + 2 H+ (R00286, EC 1.1.1.22). Catalysed by UDPglucose 6-dehydrogenase: sgl (135086077).
(3) UDP-glucuronate => beta-D-Glucuronoside. UDP-glucuronate + ROH <=> UDP + beta-D-Glucuronoside (R01383, EC 2.4.1.17). Catalysed by glucuronosyltransferase: 135071709, 135072385, UGT46A2 (135072703), UGT39B1 (135075093), 135075560, 135078058, UGT44A1 (135078067), UGT42A1 (135078069), 135078309, Ugt2 (135080626), UGT47A1 (135080661), 135081610, 135081623, 135081633, 135081634, 135081635, 135081894, 135083206, 135083260, 135083268, 135083269, 135083270, 135083282, 135083299, 135083300, 135083403, 135083420, 135083463, 135083475, 135086087.
(4) beta-D-Glucuronoside => D-Glucuronate. H2O + beta-D-Glucuronoside <=> D-Glucuronate + Alcohol (R01478, EC 3.2.1.31). Catalysed by beta-glucuronidase: 135075229.
(5) D-Glucuronate => L-Gulonate. L-Gulonate + NADP+ <=> D-Glucuronate + NADPH + H+ (R01481, EC 1.1.1.2). Catalysed by alcohol dehydrogenase (NADP+): 135080662, 135080665.
(6) L-Gulonate => L-Gulono-1,4-lactone. L-Gulono-1,4-lactone + H2O <=> L-Gulonate (R02933, EC 3.1.1.17). Catalysed by gluconolactonase: 135076027, 135081569, 135081580.
(7) L-Gulono-1,4-lactone => Ascorbate. Reaction R03184 then R00647 or R10053. No gene is listed for this step.

## Reaction sequence 10
(1) L-Glutamine => Carbamoyl phosphate. 2 ATP + L-Glutamine + HCO3- + H2O <=> 2 ADP + Orthophosphate + L-Glutamate + Carbamoyl phosphate (R00575, EC 6.3.5.5). Catalysed by carbamoyl-phosphate synthase / aspartate carbamoyltransferase / dihydroorotase: rudimentary (135071822).
(2) Carbamoyl phosphate => N-Carbamoyl-L-aspartate. Carbamoyl phosphate + L-Aspartate <=> Orthophosphate + N-Carbamoyl-L-aspartate (R01397, EC 2.1.3.2). Catalysed by carbamoyl-phosphate synthase / aspartate carbamoyltransferase / dihydroorotase: rudimentary.
(3) N-Carbamoyl-L-aspartate => (S)-Dihydroorotate. (S)-Dihydroorotate + H2O <=> N-Carbamoyl-L-aspartate (R01993, EC 3.5.2.3). Catalysed by carbamoyl-phosphate synthase / aspartate carbamoyltransferase / dihydroorotase: rudimentary.
(4) (S)-Dihydroorotate => Orotate. (S)-Dihydroorotate + Quinone <=> Orotate + Hydroquinone (R01868, EC 1.3.5.2). Catalysed by dihydroorotate dehydrogenase: Dhod (135076180).
(5) Orotate + 5-Phospho-alpha-D-ribose 1-diphosphate => Orotidine 5'-phosphate. Orotidine 5'-phosphate + Diphosphate <=> Orotate + 5-Phospho-alpha-D-ribose 1-diphosphate (R01870, EC 2.4.2.10). Catalysed by uridine monophosphate synthetase: 135074426, 135074430.
(6) Orotidine 5'-phosphate => UMP. Orotidine 5'-phosphate <=> UMP + CO2 (R00965, EC 4.1.1.23). Catalysed by uridine monophosphate synthetase: 135074426, 135074430.

## Reaction sequence 11 (genes listed for only part of it)
(1) L-Glutamyl-tRNA(Glu) => (S)-4-Amino-5-oxopentanoate. Reaction R04109. No gene is listed for this step.
(2) (S)-4-Amino-5-oxopentanoate => 5-Aminolevulinate. Reaction R02272. No gene is listed for this step.
(3) 5-Aminolevulinate => Porphobilinogen. Reaction R00036 (135079483), as in step 2 of reaction sequence 1.
(4) Porphobilinogen => Hydroxymethylbilane. Reaction R00084 (l(3)02640), as in step 3 of reaction sequence 1.
(5) Hydroxymethylbilane => Uroporphyrinogen III. Reaction R03165 (Uros1), as in step 4 of reaction sequence 1.
(6) Uroporphyrinogen III => Coproporphyrinogen III. Reaction R03197 (Urod), as in step 5 of reaction sequence 1.
(7) Coproporphyrinogen III => Coproporphyrin III. Coproporphyrinogen III + 3 Oxygen <=> Coproporphyrin III + 3 Hydrogen peroxide (R04178, EC 1.3.3.15). Catalysed by protoporphyrinogen/coproporphyrinogen III oxidase: Ppox.
(8) Coproporphyrin III => Fe-coproporphyrin III. Fe-coproporphyrin III + 2 H+ <=> Coproporphyrin III + Fe2+ (R11329, EC 4.99.1.9). Catalysed by protoporphyrin/coproporphyrin ferrochelatase: FeCH.
(9) Fe-coproporphyrin III => Heme. Reaction R11522. No gene is listed for this step.

## Reaction sequence 12 (genes listed for only part of it)
(1) L-Tryptophan => L-Formylkynurenine. L-Tryptophan + Oxygen <=> L-Formylkynurenine (R00678, EC 1.13.11.11). Catalysed by tryptophan 2,3-dioxygenase: vermilion (135081077).
(2) L-Formylkynurenine => L-Kynurenine. L-Formylkynurenine + H2O <=> Formate + L-Kynurenine (R01959, EC 3.5.1.9). Catalysed by arylformamidase: 135081011.
(3) L-Kynurenine => 3-Hydroxy-L-kynurenine. L-Kynurenine + Oxygen + NADPH + H+ <=> 3-Hydroxy-L-kynurenine + NADP+ + H2O (R01960, EC 1.14.13.9). Catalysed by kynurenine 3-monooxygenase: cn (135071711).
(4) 3-Hydroxy-L-kynurenine => 3-Hydroxyanthranilate. 3-Hydroxy-L-kynurenine + H2O <=> 3-Hydroxyanthranilate + L-Alanine (R02668, EC 3.7.1.3). Catalysed by kynureninase: Kynu (135079195).
(5) 3-Hydroxyanthranilate => 2-Amino-3-carboxymuconate semialdehyde. Reaction R02665. No gene is listed for this step.
(6) 2-Amino-3-carboxymuconate semialdehyde => Quinolinate. Quinolinate + H2O <=> 2-Amino-3-carboxymuconate semialdehyde (R04293). Non-enzymatic.
(7) Quinolinate => Nicotinate D-ribonucleotide. Reaction R03348. No gene is listed for this step.
(8) Nicotinate D-ribonucleotide => Deamino-NAD+. ATP + Nicotinate D-ribonucleotide <=> Diphosphate + Deamino-NAD+ (R03005, EC 2.7.7.1, 2.7.7.18). Catalysed by nicotinamide mononucleotide adenylyltransferase: Nmnat (135083797).
(9) Deamino-NAD+ => NAD+. ATP + Deamino-NAD+ + L-Glutamine + H2O <=> AMP + Diphosphate + NAD+ + L-Glutamate (R00257, EC 6.3.5.1). Catalysed by NAD+ synthase (glutamine-hydrolysing): Nadsyn (135073166).

## Reaction sequence 13
(1) Octanoyl-[acp] => [Lipoyl-carrier protein E2]-N6-octanoyl-L-lysine. Octanoyl-[acp] + Lipoyl-carrier protein E2 <=> [Lipoyl-carrier protein E2]-N6-octanoyl-L-lysine + Acyl-carrier protein (R12427, EC 2.3.1.181). Catalysed by lipoyltransferase 1: Lipt1.
(2) [Lipoyl-carrier protein E2]-N6-octanoyl-L-lysine => Enzyme N6-(dihydrolipoyl)lysine. [Lipoyl-carrier protein E2]-N6-octanoyl-L-lysine + [Fe-S] cluster scaffold protein carrying a [4Fe-4S]2+ cluster + 2 S-Adenosyl-L-methionine + 2 Reduced [2Fe-2S] ferredoxin + 8 H+ <=> Enzyme N6-(dihydrolipoyl)lysine + [Fe-S] cluster scaffold protein + 2 Hydrogen sulfide + 4 Fe2+ + 2 L-Methionine + 2 5'-Deoxyadenosine + 2 Oxidized [2Fe-2S] ferredoxin (R12423, EC 2.8.1.8). Catalysed by lipoyl synthase: Las.
(3) From the substrate of step 1: Octanoyl-[acp] => [Glycine cleavage system H]-N6-octanoyl-L-lysine. Reaction R12428 (Lipt2), as in step 1 of reaction sequence 7.
(4) [Glycine cleavage system H]-N6-octanoyl-L-lysine => Dihydrolipoylprotein. Reaction R12424 (Las), as in step 2 of reaction sequence 7.

## Reaction sequence 14 (genes listed for only part of it)
(1) GTP => (8S)-3',8-Cyclo-7,8-dihydroguanosine 5'-triphosphate. GTP + S-Adenosyl-L-methionine + Reduced acceptor <=> (8S)-3',8-Cyclo-7,8-dihydroguanosine 5'-triphosphate + 5'-Deoxyadenosine + L-Methionine + Acceptor (R09394, EC 4.1.99.22). Catalysed by GTP 3',8-cyclase: 135076395.
(2) (8S)-3',8-Cyclo-7,8-dihydroguanosine 5'-triphosphate => Precursor Z. Reaction R11372. No gene is listed for this step.
(3) Precursor Z => Molybdopterin. Precursor Z + 2 Thiocarboxy-[sulfur-carrier protein] <=> Molybdopterin + 2 Sulfur-carrier protein (R09395, EC 2.8.1.12). Catalysed by molybdopterin synthase catalytic subunit: Mocs2B (135080844).
(4) Molybdopterin => Adenylated molybdopterin. ATP + Molybdopterin <=> Diphosphate + Adenylated molybdopterin (R09726, EC 2.7.7.75). Catalysed by gephyrin: cin (135082285).
(5) Adenylated molybdopterin => Molybdoenzyme molybdenum cofactor. Adenylated molybdopterin + Molybdate <=> Molybdoenzyme molybdenum cofactor + AMP + H2O (R09735, EC 2.10.1.1). Catalysed by gephyrin: cin.

## Further reactions
* L-Glutamate => L-Glutamyl-tRNA(Glu). tRNA(Glu) + L-Glutamate + ATP <=> L-Glutamyl-tRNA(Glu) + Diphosphate + AMP (R05578, EC 6.1.1.17). Catalysed by glutamyl-tRNA synthetase: GluRS-m (135086998); bifunctional glutamyl/prolyl-tRNA synthetase: GluProRS (135080738).
* Malonyl-[acp] methyl ester => 3-Ketoglutaryl-[acp] methyl ester. Malonyl-[acp] methyl ester + Malonyl-[acyl-carrier protein] <=> 3-Ketoglutaryl-[acp] methyl ester + CO2 + Acyl-carrier protein (R10115, EC 2.3.1.179). Catalysed by 3-oxoacyl-[acyl-carrier-protein] synthase II: 135071977.
* Glutaryl-[acp] methyl ester => 3-Ketopimeloyl-[acp] methyl ester. Glutaryl-[acp] methyl ester + Malonyl-[acyl-carrier protein] <=> 3-Ketopimeloyl-[acp] methyl ester + CO2 + Acyl-carrier protein (R10119, EC 2.3.1.179). Catalysed by 3-oxoacyl-[acyl-carrier-protein] synthase II: 135071977.
* Riboflavin => FMN. ATP + Riboflavin <=> ADP + FMN (R00549, EC 2.7.1.26). Catalysed by riboflavin kinase: Rfk (135081537).
* FMN => FAD. ATP + FMN <=> Diphosphate + FAD (R00161, EC 2.7.7.2). Catalysed by FAD synthetase: 135088495.
* D-Fructose 6-phosphate => D-Mannose 6-phosphate. D-Mannose 6-phosphate <=> D-Fructose 6-phosphate (R00772, EC 5.3.1.8). Catalysed by mannose-6-phosphate isomerase: Mpi (135076941).
* D-Mannose 6-phosphate <=> D-Mannose 1-phosphate (R01818, EC 5.4.2.8). Catalysed by phosphomannomutase: Pmm2 (135074332).
* D-Mannose 1-phosphate => GDP-mannose. GTP + D-Mannose 1-phosphate <=> Diphosphate + GDP-mannose (R00885, EC 2.7.7.13). Catalysed by mannose-1-phosphate guanylyltransferase: Gmppb (135081590), Gmppa (135082948).
* Dihydropteroate => Dihydrofolate. ATP + Dihydropteroate + L-Glutamate <=> ADP + Orthophosphate + Dihydrofolate (R02237, EC 6.3.2.17). Catalysed by folylpolyglutamate synthase: 135078028.
* Dihydrofolate <=> Tetrahydrofolate. Tetrahydrofolate + NAD+ <=> Dihydrofolate + NADH + H+ (R00936, EC 1.5.1.3). Catalysed by dihydrofolate reductase: Dhfr (135084889).
* Dihydrofolate <=> Tetrahydrofolate. Tetrahydrofolate + NADP+ <=> Dihydrofolate + NADPH + H+ (R00939, EC 1.5.1.3). Catalysed by dihydrofolate reductase: Dhfr.
* 2-Oxo-3-hydroxy-4-phosphobutanoate <=> O-Phospho-4-hydroxy-L-threonine. O-Phospho-4-hydroxy-L-threonine + 2-Oxoglutarate <=> 2-Oxo-3-hydroxy-4-phosphobutanoate + L-Glutamate (R05085, EC 2.6.1.52). Catalysed by phosphoserine aminotransferase: Psat1 (135073859).
* Pyridoxine phosphate => Pyridoxal phosphate. Pyridoxine phosphate + Oxygen <=> Hydrogen peroxide + Pyridoxal phosphate (R00278, EC 1.4.3.5). Catalysed by pyridoxamine 5'-phosphate oxidase: Pnpo (135075750).
* Thiamin monophosphate => Thiamine. Thiamin monophosphate + H2O <=> Thiamine + Orthophosphate (R02135, EC 3.1.3.1). Catalysed by alkaline phosphatase: 135075307, 135075308, 135076113, 135076483, Alp12 (135078127), 135079043, 135079045, 135079046, 135079047, 135079048.
* Thiamine => Thiamin diphosphate. ATP + Thiamine <=> AMP + Thiamin diphosphate (R00619, EC 2.7.6.2). Catalysed by thiamine pyrophosphokinase: 135073799.
* L-Valine <=> 3-Methyl-2-oxobutanoic acid. L-Valine + 2-Oxoglutarate <=> 3-Methyl-2-oxobutanoic acid + L-Glutamate (R01214, EC 2.6.1.42). Catalysed by branched-chain amino acid aminotransferase: Bcat (135073296).
* 3-Aminopropanal => beta-Alanine. 3-Aminopropanal + NAD+ + H2O <=> beta-Alanine + NADH + H+ (R00904, EC 1.2.1.3). Catalysed by aldehyde dehydrogenase (NAD+): 135072649, 135072650, 135073814, 135073842, Aldh (135079265), Aldh-III (135080029).
* 7,8-Dihydroneopterin 3'-triphosphate => 7,8-Dihydroneopterin. 7,8-Dihydroneopterin 3'-triphosphate + 3 H2O <=> 7,8-Dihydroneopterin + 3 Orthophosphate (R04620, EC 3.1.3.1). Catalysed by alkaline phosphatase: 135075307, 135075308, 135076113, 135076483, Alp12, 135079043, 135079045, 135079046, 135079047, 135079048.
* Phylloquinol => Vitamin K1 epoxide. Gla protein + Vitamin K1 epoxide + H2O <=> Gla protein precursor + Phylloquinol + CO2 + Oxygen (R05144, EC 4.1.1.90). Catalysed by vitamin K-dependent gamma-carboxylase: 135071243.
* Vitamin K1 epoxide => Phylloquinone. Phylloquinone + Oxidized dithiothreitol + H2O <=> Vitamin K1 epoxide + Dithiothreitol (R03511, EC 1.17.4.4). Catalysed by vitamin-K-epoxide reductase (warfarin-sensitive): Vkor (135075095).
* Heme => Heme O. Heme + H2O + trans,trans-Farnesyl diphosphate <=> Heme O + Diphosphate (R07411, EC 2.5.1.141). Catalysed by heme o synthase: Cox10 (135071693).
* Heme O => Heme A. Heme O + H2O + 2 Acceptor <=> Heme A + 2 Reduced acceptor (R07412, EC 1.17.99.9). Catalysed by heme a synthase: 135076335.
* GTP => 7,8-Dihydroneopterin 3'-triphosphate. GTP + H2O <=> 7,8-Dihydroneopterin 3'-triphosphate + Formate (R00424, EC 3.5.4.16). Catalysed by GTP cyclohydrolase IA: Pu (135084676).
* 7,8-Dihydroneopterin 3'-triphosphate => 6-Pyruvoyltetrahydropterin. 7,8-Dihydroneopterin 3'-triphosphate <=> 6-Pyruvoyltetrahydropterin + Triphosphate (R04286, EC 4.2.3.12). Catalysed by 6-pyruvoyltetrahydropterin/6-carboxytetrahydropterin synthase: purple (135073291).
* 6-Pyruvoyltetrahydropterin => Tetrahydrobiopterin. Tetrahydrobiopterin + 2 NADP+ <=> 6-Pyruvoyltetrahydropterin + 2 NADPH + 2 H+ (R08208, EC 1.1.1.153). Catalysed by sepiapterin reductase: Sptr (135078984).
* Menaquinol => 2,3-Epoxymenaquinone. 2,3-Epoxymenaquinone + Gla protein + H2O <=> Menaquinol + Gla protein precursor + CO2 + Oxygen (R09991, EC 4.1.1.90). Catalysed by vitamin K-dependent gamma-carboxylase: 135071243.
* 2,3-Epoxymenaquinone => Menaquinone. 2,3-Epoxymenaquinone + Dithiothreitol <=> Menaquinone + Oxidized dithiothreitol + H2O (R09992, EC 1.17.4.4). Catalysed by vitamin-K-epoxide reductase (warfarin-sensitive): Vkor.
* NAD+ => NADP+. ATP + NAD+ <=> ADP + NADP+ (R00104, EC 2.7.1.23). Catalysed by NAD+ kinase: 135078795, Nadk2 (135085004).
* Dihydrofolate <=> Folate. Dihydrofolate + NAD+ <=> Folate + NADH + H+ (R02235, EC 1.5.1.3). Catalysed by dihydrofolate reductase: Dhfr.
* Folate => Tetrahydrofolate. Tetrahydrofolate + 2 NAD+ <=> Folate + 2 NADH + 2 H+ (R00937, EC 1.5.1.3). Catalysed by dihydrofolate reductase: Dhfr.
* Tetrahydrofolate <=> THF-L-glutamate. ATP + Tetrahydrofolate + L-Glutamate <=> ADP + Orthophosphate + THF-L-glutamate (R00942, EC 6.3.2.17). Catalysed by folylpolyglutamate synthase: 135078028.
* Folate => Tetrahydrofolate. Tetrahydrofolate + 2 NADP+ <=> Folate + 2 NADPH + 2 H+ (R00940, EC 1.5.1.3). Catalysed by dihydrofolate reductase: Dhfr.
* Dihydrofolate <=> Folate. Dihydrofolate + NADP+ <=> Folate + NADPH + H+ (R02236, EC 1.5.1.3). Catalysed by dihydrofolate reductase: Dhfr.
* Enzyme N6-(dihydrolipoyl)lysine <=> Enzyme N6-(lipoyl)lysine. Enzyme N6-(dihydrolipoyl)lysine + NAD+ <=> Enzyme N6-(lipoyl)lysine + NADH + H+ (R07618, EC 1.8.1.4). Catalysed by dihydrolipoyl dehydrogenase: DLDH (135071087).
* Pyridoxal <=> Pyridoxal phosphate. Pyridoxal phosphate + H2O <=> Pyridoxal + Orthophosphate (R00173, EC 3.1.3.74). Catalysed by pyridoxal phosphate phosphatase PHOSPHO2: 135086029.
* Pyridoxal <=> Pyridoxal phosphate. ATP + Pyridoxal <=> ADP + Pyridoxal phosphate (R00174, EC 2.7.1.35). Catalysed by pyridoxine kinase: Pdxk (135075167).
* L-Methionine => S-Adenosyl-L-methionine. Orthophosphate + Diphosphate + S-Adenosyl-L-methionine <=> ATP + L-Methionine + H2O (R00177, EC 2.5.1.6). Catalysed by S-adenosylmethionine synthetase: Sam-S (135073893).
* Nicotinate => Nicotinate D-ribonucleotide. Nicotinate D-ribonucleotide + Diphosphate + ADP + Orthophosphate <=> Nicotinate + 5-Phospho-alpha-D-ribose 1-diphosphate + ATP + H2O + H+ (R01724, EC 6.3.4.21). Catalysed by nicotinate phosphoribosyltransferase: Naprt (135072510).
* Pyridoxine <=> Pyridoxine phosphate. ATP + Pyridoxine <=> ADP + Pyridoxine phosphate (R01909, EC 2.7.1.35). Catalysed by pyridoxine kinase: Pdxk.
* Pyridoxine <=> Pyridoxine phosphate. Pyridoxine + Orthophosphate <=> Pyridoxine phosphate + H2O (R01911, EC 3.1.3.74). Catalysed by pyridoxal phosphate phosphatase PHOSPHO2: 135086029.
* Retinol <=> Retinal. Retinol + NAD+ <=> Retinal + NADH + H+ (R02124, EC 1.1.1.105). Catalysed by all-trans-retinol dehydrogenase (NAD+): 135074355, 135074373, 135078906, 135078908.
* 3-(4-Hydroxyphenyl)pyruvate => Homogentisate. 3-(4-Hydroxyphenyl)pyruvate + Oxygen <=> Homogentisate + CO2 (R02521, EC 1.13.11.27). Catalysed by 4-hydroxyphenylpyruvate dioxygenase: 135075711, 135075712.
* L-Cysteine => [Enzyme]-S-sulfanylcysteine. [Enzyme]-cysteine + L-Cysteine <=> [Enzyme]-S-sulfanylcysteine + L-Alanine (R07460, EC 2.8.1.7). Catalysed by cysteine desulfurase: Nfs1 (135087808).
* Retinol <=> Retinal. Retinol + NADP+ <=> Retinal + NADPH + H+ (R08379, EC 1.1.1.300). Catalysed by retinol dehydrogenase 12: 135073954, 135074210, 135079082, 135079507, 135080184, 135084022, 135084117, 135085079, 135086765, 135086776; retinol dehydrogenase 13: 135080479.
* 7,8-Dihydrobiopterin => Tetrahydrobiopterin. Tetrahydrobiopterin + NADP+ <=> 7,8-Dihydrobiopterin + NADPH + H+ (R11765, EC 1.5.1.3). Catalysed by dihydrofolate reductase: Dhfr.
* THF-polyglutamate <=> THF-polyglutamate. ATP + THF-polyglutamate(n) + L-Glutamate <=> ADP + Orthophosphate + THF-polyglutamate(n+1) (R04241, EC 6.3.2.17). Catalysed by folylpolyglutamate synthase: 135078028.
* THF-polyglutamate => Tetrahydrofolate. THF-polyglutamate + (n-1) H2O <=> Tetrahydrofolate + (n-1) L-Glutamate (R04242, EC 3.4.19.9). Catalysed by gamma-glutamyl hydrolase: 135077158, 135077159, 135077535.

This pathway is Biosynthesis of cofactors - Ostrinia nubilalis (European corn borer).
KEGG pathway onu01240
Class: Pathway map

## Modules complete in this genome
* Ubiquinone biosynthesis, eukaryotes, 4-hydroxybenzoate + polyprenyl-PP => ubiquinone (M00128)
* Adenine ribonucleotide biosynthesis, IMP => ADP,ATP (M00049)
* Pyrimidine ribonucleotide biosynthesis, UMP => UDP/UTP,CDP/CTP (M00052)
* C1-unit interconversion, eukaryotes (M00141)
* Glutathione biosynthesis, glutamate => glutathione (M00118)
* Coenzyme A biosynthesis, pantothenate => CoA (M00120)
* Heme biosynthesis, animals and fungi, glycine => heme (M00868)
* Tetrahydrobiopterin biosynthesis, GTP => BH4 (M00842)
* Lipoic acid biosynthesis, eukaryotes, octanoyl-ACP => dihydrolipoyl-H (M00882)
* Lipoic acid biosynthesis, animals and bacteria, octanoyl-ACP => dihydrolipoyl-H => dihydrolipoyl-E2 (M00883)
